Vitamin B12 metabolism in Staphylococcus aureus M0622
Subsystem of AGORA2 Staphylococcus aureus M0622, a genome-scale metabolic model of Staphylococcus aureus M0622, version 2.01. It holds 11 reactions and 3 genes.

reaction | equation | compartment | EC | gene rule | PMID
Cobinamide adenyltransferase | ATP + Cobinamide + proton <-> Adenosyl cobinamide + triphosphate(5-) | cytosol | 2.5.1.17 | - | -
Adenosyl cobinamide kinase | Adenosyl cobinamide + ATP -> Adenosyl cobinamide phosphate + ADP + proton | cytosol | 2.7.1.156 | - | -
Adenosyl cobinamide phosphate guanyltransferase | Adenosyl cobinamide phosphate + GTP + proton -> Adenosine-GDP-cobinamide + Diphosphate | cytosol | 2.7.1.156 | - | -
Adenosylcobalamin 5-phosphate synthase | Adenosine-GDP-cobinamide + N1-(alpha-D-ribosyl)-5,6-dimethylbenzimidazole -> Adenosylcobalamin + GMP + proton | cytosol | 3.1.3.73 | - | -
cob(I)alamin adenosyltransferase | ATP + Cob(I)alamin + proton <-> Adenosylcobalamin + triphosphate(5-) | cytosol | 2.5.1.17 | - | -
Oxygen Independent coproporphyrinogen-III oxidase | 2 S-Adenosyl-L-methionine + Coproporphyrinogen III -> 2 Carbon dioxide + 2 5-Deoxyadenosine + 2 L-methionine + Protoporphyrinogen IX | cytosol | 1.3.99.22 | - | -
alpha-ribazole 5-phosphate phosphatase | N1-(5-Phospho-alpha-D-ribosyl)-5,6-dimethylbenzimidazole + Water -> hydrogenphosphate + N1-(alpha-D-ribosyl)-5,6-dimethylbenzimidazole | cytosol | 3.1.3.- | - | -
S adenosyl L methionine uroporphyrinogen III C methyltransferase | S-Adenosyl-L-methionine + Uroporphyrinogen III <-> S-Adenosyl-L-homocysteine + proton + Precorrin 1 | cytosol | - | U33_RS15710 | -
S adenosyl L methionine precorrin 1 C methyltransferase | S-Adenosyl-L-methionine + Precorrin 1 <-> S-Adenosyl-L-homocysteine + dihydrosirohydrochlorin | cytosol | - | U33_RS15710 | -
sirohydrochlorin dehydrogenase (NAD) | dihydrosirohydrochlorin + Nicotinamide adenine dinucleotide -> proton + Nicotinamide adenine dinucleotide - reduced + sirohydrochlorin | cytosol | 1.3.1.76, 2.1.1.107 | 1158690.3.2327_2.peg or 1158690.3.2544_1.peg | -
sirohydrochlorin ferrochelatase | Fe2+ + sirohydrochlorin -> 3 proton + Siroheme | cytosol | 2.1.1.107, 1.3.1.76, 4.99.1.4 | - | -